Alanine, aspartate and glutamate metabolism in Liquorilactobacillus aquaticus DSM 21051
Subsystem of Lactobacillus aquaticus DSM 21051 (Tjmoutinho/Lactobacillus), a genome-scale metabolic model of Liquorilactobacillus aquaticus DSM 21051. It holds 15 reactions and 22 genes.
The model file names no subsystems; reactions are grouped by the subsystem or pathway that their identifiers have in BiGG, VMH, KEGG or MetaCyc, so a group may be only a fragment of its pathway.

1. N-Acetyl-L-aspartate amidohydrolase, EC 3.5.1.15
   H2O + N-Acetyl-L-aspartate <=> Acetate + L-Aspartate  (cytosol)
   Genes: 1423725_._3_._peg_._97

2. L-Aspartic acid:oxygen oxidoreductase (deaminating), EC 1.4.3.16, 1.4.3.2
   H2O + O2 + L-Aspartate => NH3 + H2O2 + Oxaloacetate  (cytosol)
   Genes: 1423725_._3_._peg_._185

3. L-Aspartate:2-oxoglutarate aminotransferase, EC 2.6.1.1
   2-Oxoglutarate + L-Aspartate <=> L-Glutamate + Oxaloacetate  (cytosol)
   Genes: 1423725_._3_._peg_._1527 or 1423725_._3_._peg_._1586 or 1423725_._3_._peg_._2257 or 1423725_._3_._peg_._2273 or 1423725_._3_._peg_._240

4. 4-Aminobutanoate:2-oxoglutarate aminotransferase, EC 2.6.1.19
   2-Oxoglutarate + GABA <=> L-Glutamate + 4-Oxobutanoate  (cytosol)
   Genes: 1423725_._3_._peg_._1193

5. L-Glutamate:ammonia ligase (ADP-forming), EC 6.3.1.2
   ATP + NH3 + L-Glutamate => ADP + Phosphate + L-Glutamine + H+  (cytosol)
   Genes: 1423725_._3_._peg_._905

6. L-aspartate:L-glutamine amido-ligase (AMP-forming), EC 6.3.5.4
   H2O + ATP + L-Aspartate + L-Glutamine => PPi + AMP + L-Glutamate + 2 H+ + L-Asparagine  (cytosol)
   Genes: 1423725_._3_._peg_._865

7. L-Glutamate:NADP+ oxidoreductase (deaminating), EC 1.4.1.3, 1.4.1.4
   H2O + NADP + L-Glutamate <=> NADPH + NH3 + 2-Oxoglutarate + H+  (cytosol)
   Genes: 1423725_._3_._peg_._1981

8. L-Glutamate:NADP+ oxidoreductase (transaminating), EC 1.4.1.13
   NADP + 2 L-Glutamate <=> NADPH + 2-Oxoglutarate + L-Glutamine + H+  (cytosol)
   Genes: 1423725_._3_._peg_._480 and 1423725_._3_._peg_._481

9. L-Asparagine amidohydrolase, EC 3.5.1.1, 3.5.1.38
   H2O + L-Asparagine => NH3 + L-Aspartate  (cytosol)
   Genes: 1423725_._3_._peg_._2051

10. L-Citrulline:L-aspartate ligase (AMP-forming), EC 6.3.4.5
   ATP + L-Aspartate + Citrulline <=> PPi + AMP + 2 H+ + L-Argininosuccinate  (cytosol)
   Genes: 1423725_._3_._peg_._1018

11. 2-(Nomega-L-arginino)succinate arginine-lyase (fumarate-forming), EC 4.3.2.1
   L-Argininosuccinate <=> L-Arginine + Fumarate  (cytosol)
   Genes: 1423725_._3_._peg_._1017

12. L-Aspartate ammonia-lyase, EC 3.5.1.38, 4.3.1.1
   L-Aspartate <=> NH3 + Fumarate  (cytosol)
   Genes: 1423725_._3_._peg_._2298

13. Succinate-semialdehyde:NADP+ oxidoreductase, EC 1.2.1.16, 1.2.1.79
   H2O + NADP + 4-Oxobutanoate => NADPH + Succinate + 2 H+  (cytosol)
   Genes: 1423725_._3_._peg_._1232 or 1423725_._3_._peg_._1529 or 1423725_._3_._peg_._1974 or 1423725_._3_._peg_._2076

14. Succinate-semialdehyde:NAD+ oxidoreductase, EC 1.2.1.16, 1.2.1.24
   H2O + NAD + 4-Oxobutanoate => NADH + Succinate + 2 H+  (cytosol)
   Genes: 1423725_._3_._peg_._1232 or 1423725_._3_._peg_._1529 or 1423725_._3_._peg_._1974 or 1423725_._3_._peg_._2076

15. Carbon-dioxide:ammonia ligase (ADP-forming,carbamate-phosphorylating), EC 6.3.4.16, 6.3.4.16-
   H2O + 2 ATP + CO2 + NH3 <=> 2 ADP + Phosphate + 3 H+ + Carbamoylphosphate  (cytosol)
   Genes: 1423725_._3_._peg_._1055

Genes: 1423725_._3_._peg_._1232, 1423725_._3_._peg_._1529, 1423725_._3_._peg_._1974, 1423725_._3_._peg_._2076, 1423725_._3_._peg_._185, 1423725_._3_._peg_._865, 1423725_._3_._peg_._1017, 1423725_._3_._peg_._97, 1423725_._3_._peg_._1193, 1423725_._3_._peg_._905, 1423725_._3_._peg_._1055, 1423725_._3_._peg_._1981, 1423725_._3_._peg_._1527, 1423725_._3_._peg_._1586, 1423725_._3_._peg_._2257, 1423725_._3_._peg_._2273, 1423725_._3_._peg_._240, 1423725_._3_._peg_._1018, 1423725_._3_._peg_._480, 1423725_._3_._peg_._481, 1423725_._3_._peg_._2051, 1423725_._3_._peg_._2298